Fructose and mannose metabolism in an organism or community that the file does not name
Subsystem of SRR9206339.asm1 (Gibbons-Lab/2021_microbiome_course_data), a genome-scale metabolic model of an organism or community that the file does not name. It holds 6 reactions and 4 genes.
The model file names no subsystems; reactions are grouped by the subsystem or pathway that their identifiers have in BiGG, VMH, KEGG or MetaCyc, so a group may be only a fragment of its pathway.

1. A6PAG
   ATP + D-Galactose → ADP + D-Galactose 6-phosphate + H+  (cytosol)

2. CD6P
   CTP + D-Fructose 6-phosphate → CDP + D-Fructose 1,6-bisphosphate + H+  (cytosol)
   Genes: k141_2_85

3. D Fructose 1 phosphate D glyceraldehyde 3 phosphate lyase, EC 4.1.2.13
   D-Fructose 1-phosphate ⇌ Dihydroxyacetone phosphate + D-Glyceraldehyde  (cytosol)
   Genes: k141_44_292
   Rhea 30851, 30852; KEGG R02568; MetaNetX MNXR99460

4. ID6P
   D-Fructose 6-phosphate + ITP → D-Fructose 1,6-bisphosphate + H+ + IDP  (cytosol)
   Genes: k141_2_85

5. Mannose 1 phosphate guanylyltransferase, EC 2.7.7.13
   GTP + H+ + D-Mannose 1-phosphate → GDP-D-mannose + Diphosphate  (cytosol)
   Genes: k141_53_1 or k141_58_24
   Rhea 15229, 15230; KEGG R00885; MetaNetX MNXR101375

6. UTP:D-fructose-6-phosphate 1-phosphotransferase EC:2.7.1.11
   D-Fructose 6-phosphate + UTP → D-Fructose 1,6-bisphosphate + H+ + UDP  (cytosol)
   Genes: k141_2_85
   MetaNetX MNXR105312

Genes: k141_2_85, k141_44_292, k141_53_1, k141_58_24